2775506928_genes (wtscott31/megasphaera-mjr8396c-gem): mevalonate pathway II (archaea)
Organism: an organism or community that the file does not name
22 reactions and 2 genes.

- CoA + 3-Oxoadipyl-CoA → Acetyl-CoA + Succinyl-CoA in the cytosol. Succinyl-CoA:acetyl-CoA C-acyltransferase (EC 2.3.1.16, 2.3.1.9), encoded by 2776382512 or 2776382513.
- 2 Acetyl-CoA ⇌ CoA + Acetoacetyl-CoA in the cytosol. Acetyl-CoA:acetyl-CoA C-acetyltransferase (EC 2.3.1.16, 2.3.1.9), encoded by 2776382512 or 2776382513.
- Acetyl-CoA + Propionyl-CoA ⇌ CoA + 2-Methylacetoacetyl-CoA in the cytosol. acetyl-CoA:propanoyl-CoA 2-C-acetyltransferase (EC 2.3.1.16, 2.3.1.9), encoded by 2776382512 or 2776382513.
- Acetyl-CoA + Butyryl-CoA ⇌ CoA + 3-Oxohexanoyl-CoA in the cytosol. butanoyl-CoA:acetyl-CoA C-butanoyltransferase (EC 2.3.1.16, 2.3.1.9), encoded by 2776382512 or 2776382513.
- Acetyl-CoA + Octanoyl-CoA ⇌ CoA + 3-Oxodecanoyl-CoA in the cytosol. Octanoyl-CoA:acetyl-CoA C-acyltransferase (EC 2.3.1.16, 2.3.1.9), encoded by 2776382512 or 2776382513.
- Acetyl-CoA + Myristoyl-CoA ⇌ CoA + 3-Oxopalmitoyl-CoA in the cytosol. myristoyl-CoA:acetylCoA C-myristoyltransferase (EC 2.3.1.16, 2.3.1.9), encoded by 2776382512 or 2776382513.
- Acetyl-CoA + Decanoyl-CoA ⇌ CoA + 3-Oxododecanoyl-CoA in the cytosol. Decanoyl-CoA:acetyl-CoA C-acyltransferase (EC 2.3.1.16, 2.3.1.9), encoded by 2776382512 or 2776382513.
- Acetyl-CoA + Hexanoyl-CoA ⇌ CoA + 3-Oxooctanoyl-CoA in the cytosol. Hexanoyl-CoA:acetyl-CoA C-acyltransferase (EC 2.3.1.16, 2.3.1.9), encoded by 2776382512 or 2776382513.
- CoA + Benzoyl acetyl-CoA ⇌ H+ + Acetyl-CoA + Benzoyl-CoA in the cytosol. rxn03796 (EC 2.3.1.16, 2.3.1.9), encoded by 2776382512 or 2776382513.
- Acetyl-CoA + Acyl-CoA ⇌ CoA + 3-Oxoacyl-CoA in the cytosol. Acyl-CoA:acetyl-CoA C-acyltransferase (EC 2.3.1.16, 2.3.1.9), encoded by 2776382512 or 2776382513.
- Acetyl-CoA + Lauroyl-CoA ⇌ CoA + 3-Oxotetradecanoyl-CoA in the cytosol. Lauroyl-CoA:acetyl-CoA C-acyltransferase (EC 2.3.1.16, 2.3.1.9), encoded by 2776382512 or 2776382513.
- Acetyl-CoA + OPC6-CoA ⇌ CoA + 3-Oxo-OPC8-CoA in the cytosol. rxn07681 (EC 2.3.1.16, 2.3.1.9), encoded by 2776382512 or 2776382513.
- Acetyl-CoA + OPC4-CoA ⇌ CoA + 3-Oxo-OPC6-CoA in the cytosol. rxn07685 (EC 2.3.1.16, 2.3.1.9), encoded by 2776382512 or 2776382513.
- Acetyl-CoA + (+)-7-Isojasmonic acid CoA ⇌ CoA + 3-Oxo-OPC4-CoA in the cytosol. rxn07689 (EC 2.3.1.16, 2.3.1.9), encoded by 2776382512 or 2776382513.
- Acetyl-CoA + (4Z,7Z,10Z,13Z,16Z,19Z)-Docosahexaenoyl-CoA ⇌ CoA + (6Z,9Z,12Z,15Z,18Z,21Z)-3-Oxotetracosahexa-6,9,12,15,18,21-enoyl-CoA in the cytosol. rxn07727 (EC 2.3.1.16, 2.3.1.9), encoded by 2776382512 or 2776382513.
- Acetyl-CoA + (4Z,7Z,10Z,13Z,16Z)-Docosapentaenoyl-CoA ⇌ CoA + (6Z,9Z,12Z,15Z,18Z)-3-Oxotetracosapenta-6,9,12,15,18-enoyl-CoA in the cytosol. rxn07743 (EC 2.3.1.16, 2.3.1.9), encoded by 2776382512 or 2776382513.
- CoA + 7-Methyl-3-oxo-6-octenoyl-CoA ⇌ Acetyl-CoA + 5-Methylhex-4-enoyl-CoA in the cytosol. 7-methyl-3-oxo-6-octenoyl-CoA:acetyl-CoA C-acyltransferase (EC 2.3.1.16, 2.3.1.9), encoded by 2776382512 or 2776382513.
- CoA + 5-Methyl-3-oxo-4-hexenoyl-CoA ⇌ H+ + Acetyl-CoA + Dimethylacryloyl-CoA in the cytosol. 3-methylcrotonyl-CoA:acetyl-CoA C-acyltransferase (EC 2.3.1.16, 2.3.1.9), encoded by 2776382512 or 2776382513.
- Isopentenyldiphosphate ⇌ DMAPP in the cytosol. Isopentenyl-diphosphate delta3-delta2-isomerase (EC 5.3.3.2), no gene assigned.
- CoA + 3alpha,7alpha-Dihydroxy-5beta-24-oxocholestanoyl-CoA → Propionyl-CoA + Chenodeoxyglycocholoyl-CoA in the cytosol. acetyl-CoA C-acyltransferase, putative / 3-ketoacyl-CoA thiolase, putative (EC 2.3.1.16, 2.3.1.9), encoded by 2776382512 or 2776382513.
- CoA + 3-Oxostearoyl-CoA → H+ + Acetyl-CoA + Palmitoyl-CoA in the cytosol. 3-ketoacyl-CoA thiolase (EC 2.3.1.16, 2.3.1.9), encoded by 2776382512 or 2776382513.
- Isopentenyl phosphate ⇌ DMAP in the cytosol. Isopentenyl phosphate isomerase (EC 5.3.3.2), no gene assigned.